Glycine, serine and threonine metabolism in an organism or community that the file does not name
Subsystem of bin27.mdl (vicru93/Community-scale-metabolic-modelling-in-AD), a genome-scale metabolic model of an organism or community that the file does not name. It holds 19 reactions and 44 genes.
The model file names no subsystems; reactions are grouped by the subsystem or pathway that their identifiers have in BiGG, VMH, KEGG or MetaCyc, so a group may be only a fragment of its pathway.

- ATP + L-Aspartate <=> ADP + 4-Phospho-L-aspartate in the cytosol. ATP:L-aspartate 4-phosphotransferase (EC 2.7.2.4), encoded by bin27.fa_assembly.RAST.CDS.1298_mRNA and bin27.fa_assembly.RAST.CDS.1298 and bin27.fa_assembly.RAST.CDS.633_mRNA and bin27.fa_assembly.RAST.CDS.633 and bin27.fa_assembly.RAST.CDS.632 and bin27.fa_assembly.RAST.CDS.632_mRNA.
- NADPH + H+ + 4-Phospho-L-aspartate => NADP + Phosphate + L-Aspartate4-semialdehyde in the cytosol. L-Aspartate-4-semialdehyde:NADP+ oxidoreductase (phosphorylating) (EC 1.2.1.11), encoded by bin27.fa_assembly.RAST.CDS.1299_mRNA and bin27.fa_assembly.RAST.CDS.1299.
- NAD + L-Homoserine <=> NADH + H+ + L-Aspartate4-semialdehyde in the cytosol. L-Homoserine:NAD+ oxidoreductase (EC 1.1.1.3), encoded by bin27.fa_assembly.RAST.CDS.883_mRNA and bin27.fa_assembly.RAST.CDS.883.
- NADP + L-Homoserine <=> NADPH + H+ + L-Aspartate4-semialdehyde in the cytosol. L-Homoserine:NADP+ oxidoreductase (EC 1.1.1.3), encoded by bin27.fa_assembly.RAST.CDS.883_mRNA and bin27.fa_assembly.RAST.CDS.883.
- ATP + Glycerate => ADP + H+ + 3-Phosphoglycerate in the cytosol. ATP:(R)-glycerate 3-phosphotransferase (EC 2.7.1.31), encoded by bin27.fa_assembly.RAST.CDS.102 and bin27.fa_assembly.RAST.CDS.102_mRNA.
- NAD + 3-Phosphoglycerate <=> NADH + H+ + 3-Phosphonooxypyruvate in the cytosol. 3-Phospho-D-glycerate:NAD+ 2-oxidoreductase (EC 1.1.1.95), encoded by bin27.fa_assembly.RAST.CDS.1524 and bin27.fa_assembly.RAST.CDS.910_mRNA and bin27.fa_assembly.RAST.CDS.910 and bin27.fa_assembly.RAST.CDS.660 and bin27.fa_assembly.RAST.CDS.660_mRNA and bin27.fa_assembly.RAST.CDS.1524_mRNA.
- H2O + O2 + Sarcosine => H2O2 + Glycine + Formaldehyde in the cytosol. Sarcosine:oxygen oxidoreductase (demethylating) (EC 1.5.3.1), encoded by bin27.fa_assembly.RAST.CDS.2450 and bin27.fa_assembly.RAST.CDS.2450_mRNA.
- H2O + Glycine + 5-10-Methylenetetrahydrofolate <=> L-Serine + Tetrahydrofolate in the cytosol. 5,10-Methylenetetrahydrofolate:glycine hydroxymethyltransferase (EC 2.1.2.1), encoded by bin27.fa_assembly.RAST.CDS.1820 and bin27.fa_assembly.RAST.CDS.1820_mRNA.
- L-Serine => NH3 + Pyruvate in the cytosol. L-serine ammonia-lyase (EC 4.3.1.17, 4.3.1.19), encoded by bin27.fa_assembly.RAST.CDS.1646_mRNA and bin27.fa_assembly.RAST.CDS.1647_mRNA and bin27.fa_assembly.RAST.CDS.532 and bin27.fa_assembly.RAST.CDS.1646 and bin27.fa_assembly.RAST.CDS.532_mRNA and bin27.fa_assembly.RAST.CDS.1647.
- Glyoxalate + L-Serine <=> Glycine + Hydroxypyruvate in the cytosol. L-Serine:glyoxylate aminotransferase (EC 2.6.1.45), encoded by bin27.fa_assembly.RAST.CDS.661 and bin27.fa_assembly.RAST.CDS.661_mRNA.
- L-Threonine <=> Glycine + Acetaldehyde in the cytosol. L-threonine acetaldehyde-lyase (glycine-forming) (EC 4.1.2.5), encoded by bin27.fa_assembly.RAST.CDS.2124_mRNA and bin27.fa_assembly.RAST.CDS.2124.
- L-Allothreonine <=> Glycine + Acetaldehyde in the cytosol. L-Allothreonine acetaldehyde-lyase (EC 4.1.2.48, 4.1.2.49, 4.1.2.5), encoded by bin27.fa_assembly.RAST.CDS.2124_mRNA and bin27.fa_assembly.RAST.CDS.2124.
- Acetyl-CoA + Glycine => CoA + L-2-Amino-acetoacetate in the cytosol. Acetyl-CoA:glycine C-acetyltransferase (EC 2.3.1.29), encoded by bin27.fa_assembly.RAST.CDS.764_mRNA and bin27.fa_assembly.RAST.CDS.764.
- Glycine + H+ + Succinyl-CoA => CoA + CO2 + 5-Aminolevulinate in the cytosol. Succinyl-CoA:glycine C-succinyl-transferase(decarboxylating) (EC 2.3.1.37), no gene assigned.
- Tetrahydrofolate + S-Aminomethyldihydrolipoylprotein => NH3 + 5-10-Methylenetetrahydrofolate + Dihydrolipolprotein in the cytosol. S-aminomethyldihydrolipoylprotein:(6S)-tetrahydrofolate aminomethyltransferase (ammonia-forming) (EC 2.1.2.10), encoded by bin27.fa_assembly.RAST.CDS.928 and bin27.fa_assembly.RAST.CDS.929_mRNA and bin27.fa_assembly.RAST.CDS.929 and bin27.fa_assembly.RAST.CDS.928_mRNA.
- ATP + L-Homoserine => ADP + H+ + O-Phospho-L-homoserine in the cytosol. ATP:L-homoserine O-phosphotransferase (EC 2.7.1.39), encoded by bin27.fa_assembly.RAST.CDS.884_mRNA and bin27.fa_assembly.RAST.CDS.884.
- H2O + O-Phospho-L-homoserine => Phosphate + L-Threonine in the cytosol. O-phospho-L-homoserine phosphate-lyase (adding water;L-threonine-forming) (EC 4.2.99.2, 4.2.3.1), encoded by bin27.fa_assembly.RAST.CDS.637 and bin27.fa_assembly.RAST.CDS.637_mRNA.
- L-Threonine => NH3 + 2-Oxobutyrate in the cytosol. L-threonine ammonia-lyase (2-oxobutanoate-forming) (EC 4.3.1.19), no gene assigned.
- NAD + Choline <=> NADH + H+ + Betaine aldehyde in the cytosol. choline dehydrogenase (EC 1.1.1.1), encoded by bin27.fa_assembly.RAST.CDS.1875 and bin27.fa_assembly.RAST.CDS.1875_mRNA.

Genes: bin27.fa_assembly.RAST.CDS.1646_mRNA, bin27.fa_assembly.RAST.CDS.1647_mRNA, bin27.fa_assembly.RAST.CDS.532, bin27.fa_assembly.RAST.CDS.1646, bin27.fa_assembly.RAST.CDS.532_mRNA, bin27.fa_assembly.RAST.CDS.1647, bin27.fa_assembly.RAST.CDS.1298_mRNA, bin27.fa_assembly.RAST.CDS.1298, bin27.fa_assembly.RAST.CDS.633_mRNA, bin27.fa_assembly.RAST.CDS.633, bin27.fa_assembly.RAST.CDS.632, bin27.fa_assembly.RAST.CDS.632_mRNA, bin27.fa_assembly.RAST.CDS.102, bin27.fa_assembly.RAST.CDS.102_mRNA, bin27.fa_assembly.RAST.CDS.1820, bin27.fa_assembly.RAST.CDS.1820_mRNA, bin27.fa_assembly.RAST.CDS.2450, bin27.fa_assembly.RAST.CDS.2450_mRNA, bin27.fa_assembly.RAST.CDS.883_mRNA, bin27.fa_assembly.RAST.CDS.883, bin27.fa_assembly.RAST.CDS.1299_mRNA, bin27.fa_assembly.RAST.CDS.1299, bin27.fa_assembly.RAST.CDS.661, bin27.fa_assembly.RAST.CDS.661_mRNA, bin27.fa_assembly.RAST.CDS.884_mRNA, bin27.fa_assembly.RAST.CDS.884, bin27.fa_assembly.RAST.CDS.637, bin27.fa_assembly.RAST.CDS.637_mRNA, bin27.fa_assembly.RAST.CDS.1524, bin27.fa_assembly.RAST.CDS.910_mRNA, bin27.fa_assembly.RAST.CDS.910, bin27.fa_assembly.RAST.CDS.660, bin27.fa_assembly.RAST.CDS.660_mRNA, bin27.fa_assembly.RAST.CDS.1524_mRNA, bin27.fa_assembly.RAST.CDS.928, bin27.fa_assembly.RAST.CDS.929_mRNA, bin27.fa_assembly.RAST.CDS.929, bin27.fa_assembly.RAST.CDS.928_mRNA, bin27.fa_assembly.RAST.CDS.2124_mRNA, bin27.fa_assembly.RAST.CDS.2124, bin27.fa_assembly.RAST.CDS.1875, bin27.fa_assembly.RAST.CDS.1875_mRNA, bin27.fa_assembly.RAST.CDS.764_mRNA, bin27.fa_assembly.RAST.CDS.764